Pathway: Nitrogen cycle - Afipia carboxidovorans OM5 (Goettingen)
KEGG pathway ocg01310
Organism: Afipia carboxidovorans OM5 (Goettingen) (Prokaryotes > Bacteria > Alphaproteobacteria > Afipia)
Derived from the reference map by orthology, which does not show that the pathway is active here.
Class: Pathway map

Assimilatory nitrate reduction, nitrate => ammonia (module M00531, complete in this genome):
Step 1: Nitrate => Nitrite. Nitrite + Acceptor + H2O <=> Nitrate + Reduced acceptor (R00798, EC 1.7.99.-). Catalysed by nitrate reductase / nitrite oxidoreductase, alpha subunit: narG (OCA5_c29160); nitrate reductase / nitrite oxidoreductase, beta subunit: narH (OCA5_c29150); assimilatory nitrate reductase catalytic subunit: nasA (OCA5_c12420); nitrate reductase gamma subunit: narI (OCA5_c29130).
Step 2: Nitrite => Ammonia. Ammonia + 3 NAD+ + 2 H2O <=> Nitrite + 3 NADH + 3 H+ (R00787, EC 1.7.1.4). Catalysed by nitrite reductase [NAD(P)H] small subunit: OCA5_c12410; nitrite reductase [NAD(P)H] large subunit: nasD (OCA5_c12400). Alternatively: Ammonia + 3 NADP+ + 2 H2O <=> Nitrite + 3 NADPH + 3 H+ (R00789, EC 1.7.1.4). Catalysed by nitrite reductase [NAD(P)H] small subunit: OCA5_c12410; nitrite reductase [NAD(P)H] large subunit: nasD.

Denitrification, nitrate => nitrogen (module M00529, partly present):
Step 1: Nitrate => Nitrite. Reaction R00798 (narG, narH, nasA, narI), as in step 1 of module M00531.
Step 2: Nitrite => Nitric oxide. Nitric oxide + H2O + Ferricytochrome c <=> Nitrite + Ferrocytochrome c + H+ (R00783, EC 1.7.2.1). Catalysed by nitrite reductase (NO-forming): aniA1 (OCA5_c08660), aniA2 (OCA5_c25200). Alternatively: Nitric oxide + H2O + Oxidized azurin <=> Nitrite + Reduced azurin + H+ (R00785, EC 1.7.2.1). Catalysed by nitrite reductase (NO-forming): aniA1, aniA2.
Step 3: Nitric oxide => Nitrous oxide. Reaction R00294. No gene is listed for this step.
Step 4: Nitrous oxide => Nitrogen. Nitrogen + 2 Ferricytochrome c + H2O <=> Nitrous oxide + 2 Ferrocytochrome c + 2 H+ (R02804, EC 1.7.2.4). Catalysed by nitrous-oxide reductase: nosZ (OCA5_c29290).

Further reactions:
Nitrate => Nitrite. Nitrate + Hydroquinone <=> Nitrite + Quinone + H2O (R09497, EC 1.7.5.1). Catalysed by nitrate reductase / nitrite oxidoreductase, alpha subunit: narG; nitrate reductase / nitrite oxidoreductase, beta subunit: narH; nitrate reductase gamma subunit: narI.

Modules complete in this genome:
Assimilatory nitrate reduction, nitrate => ammonia (M00531)
